isoprene biosynthesis II (engineered) in Nostoc punctiforme
Subsystem of Nostoc-punctiforme (paromita98/RECONSTRUCTION-OF-GENOME-SCALE-METABOLIC-MODEL), a genome-scale metabolic model of Nostoc punctiforme. It holds 4 reactions and 1 gene.

- 2 Acetyl-CoA ⇌ CoA + Acetoacetyl-CoA in the cytosol. Acetyl-CoA:acetyl-CoA C-acetyltransferase (EC 2.3.1.16, 2.3.1.9), no gene assigned.
- Isopentenyldiphosphate ⇌ DMAPP in the cytosol. Isopentenyl-diphosphate delta3-delta2-isomerase (EC 5.3.3.2), encoded by NC_010628_1_1497509_1496541.
- Acetyl-CoA + Butyryl-CoA ⇌ CoA + 3-Oxohexanoyl-CoA in the cytosol. butanoyl-CoA:acetyl-CoA C-butanoyltransferase (EC 2.3.1.16), no gene assigned.
- Isopentenyl phosphate ⇌ DMAP in the cytosol. Isopentenyl phosphate isomerase (EC 5.3.3.2), encoded by NC_010628_1_1497509_1496541.